# Cardiolipin Biosynthesis CL(12:0/i-12:0/a-13:0/i-17:0) (SMP0267245)

Organism: Mus musculus
Category: Metabolite Pathway / Metabolic

## Description
Cardiolipin (CL) is an important component of the inner mitochondrial membrane where it constitutes about 20% of the total lipid composition. It is essential for the optimal function of numerous enzymes that are involved in mitochondrial energy metabolism (Wikipedia). Cardiolipin biosynthesis occurs mainly in the mitochondria, but there also exists an alternative synthesis route for CDP-diacylglycerol that takes place in the endoplasmic reticulum. This second route may supplement this pathway. All membrane-localized enzymes are coloured dark green in the image. First, dihydroxyacetone phosphate (or glycerone phosphate) from glycolysis is used by the cytosolic enzyme glycerol-3-phosphate dehydrogenase [NAD(+)] to synthesize sn-glycerol 3-phosphate. Second, the mitochondrial outer membrane enzyme glycerol-3-phosphate acyltransferase esterifies an acyl-group to the sn-1 position of sn-glycerol 3-phosphate to form 1-acyl-sn-glycerol 3-phosphate (lysophosphatidic acid or LPA). Third, the enzyme 1-acyl-sn-glycerol-3-phosphate acyltransferase converts LPA into phosphatidic acid (PA or 1,2-diacyl-sn-glycerol 3-phosphate) by esterifying an acyl-group to the sn-2 position of the glycerol backbone. PA is then transferred to the inner mitochondrial membrane to continue cardiolipin synthesis. Fourth, magnesium-dependent phosphatidate cytidylyltransferase catalyzes the conversion of PA into CDP-diacylglycerol. Fifth, CDP-diacylglycerol--glycerol-3-phosphate 3-phosphatidyltransferase synthesizes phosphatidylglycerophosphate (PGP). Sixth, phosphatidylglycerophosphatase and protein-tyrosine phosphatase dephosphorylates PGP to form phosphatidylglycerol (PG). Last, cardiolipin synthase catalyzes the synthesis of cardiolipin by transferring a phosphatidyl group from a second CDP-diacylglycerol to PG. It requires a divalent metal cation cofactor.

## References
PMID 3027100, PMID 3755721, PMID 3015943, PMID 1721057, PMID 16682971, PMID 16141072